A KEGG organism pathway
Organism: Bacillus anthracis A16R (Prokaryotes > Bacteria > Bacilli > Bacillus)
The steps and any description are KEGG's general ones. This genome's genes are matched to them by orthology.

## Interactions and regulation (reference wiring, genes placed by orthology)
Key: -> activation, -| inhibition, => induced expression, =| repressed expression, --- binding, -+- dissociation, ..> indirect effect, -/- lost interaction, ... state change.
A16R_10780 [cheA] -> A16R_17190 [cheY] (phosphorylation)
A16R_17190 [cheY] ..> the complex of A16R_17720 [fliN]/A16R_17220 [fliN] + A16R_17400 [fliG]
the complex of A16R_17720 [fliN]/A16R_17220 [fliN] + A16R_17400 [fliG] ..> the complex of A16R_48070 [motA]/A16R_17170 [motA] + A16R_17180 [motB]
A16R_10770 [cheR]/A16R_17250 [cheR] -> A16R_04140 [mcp] group (A16R_04140 [mcp], A16R_04150 [mcp], A16R_04250 [mcp], A16R_07530 [mcp], A16R_11980 [mcp], A16R_06240 [mcp], A16R_06420 [mcp], A16R_53340 [mcp], A16R_53940 [mcp], A16R_33530 [mcp], A16R_53580 [mcp], A16R_20760 [mcp]) (methylation, inhibition)
A16R_04140 [mcp] group -> A16R_10780 [cheA]
A16R_17720 [fliN]/A16R_17220 [fliN] -| A16R_17190 [cheY] (dephosphorylation)
D-Ribose -> A16R_07380 [rbsB]

## Genes
A16R_04140: chemotaxis protein [K03406]
A16R_04150: methyl-accepting chemotaxis protein [K03406]
A16R_04250: methyl-accepting chemotaxis protein [K03406]
A16R_07530: chemotaxis protein [K03406]
A16R_11980: methyl-accepting chemotaxis protein [K03406]
A16R_06240: chemotaxis protein [K03406]
A16R_06420: chemotaxis protein [K03406]
A16R_53340: methyl-accepting chemotaxis protein [K03406]
A16R_53940: chemotaxis protein [K03406]
A16R_33530: chemotaxis protein [K03406]
A16R_53580: methyl-accepting chemotaxis protein [K03406]
A16R_20760: chemotaxis protein [K03406]
A16R_07380: D-ribose ABC transporter substrate-binding protein [K10439]
A16R_10780: histidine kinase [K03407; EC 2.7.13.3]
A16R_17190: two-component system response regulator [K03413]
A16R_10770: chemotaxis protein CheR [K00575; EC 2.1.1.80]
A16R_17250: chemotaxis protein CheR [K00575; EC 2.1.1.80]
A16R_17400: flagellar motor switch protein FliG [K02410]
A16R_17720: flagellar motor switch protein FliN [K02417]
A16R_17220: flagellar motor switch protein [K02417]
A16R_48070: flagellar motor protein MotA [K02556]
A16R_17170: flagellar motor protein MotP [K02556]
A16R_17180: flagellar motor protein MotS [K02557]

This pathway is Bacterial chemotaxis - Bacillus anthracis A16R.
KEGG pathway banr02030
Class: Cellular Processes > Cell motility

Chemotaxis is the process by which cells sense chemical gradients in their environment and then move towards more favorable conditions. In chemotaxis, events at the receptors control autophosphorylation of the CheA histidine kinase, and the phosphohistidine is the substrate for the response regulator CheY, which catalyzes the transfer of the phosphoryl group to a conserved aspartate. The resulting CheY-P can interact with the switch mechanism in the motor. This interaction causes a change in behavior, such as in direction or speed of rotation of flagella.
